One subsystem of Caulobacter crescentus CB15 (ModelSEED/ProjectNotebooks), a genome-scale metabolic model of Caulobacter vibrioides CB15: 5 reactions and 4 genes.
The model file names no subsystems; reactions are grouped by the subsystem or pathway that their identifiers have in BiGG, VMH, KEGG or MetaCyc, so a group may be only a fragment of its pathway.

1. myo-Inositol 1-phosphate phosphahydrolase, EC 3.1.3.25
   Inositol 1-phosphate + H2O => Phosphate + H+ + L-Inositol  (cytosol)
   Genes: peg_3243

2. myo-Inositol 4-phosphate phosphahydrolase, EC 3.1.3.25
   H2O + Inositol 4-phosphate => Phosphate + H+ + L-Inositol  (cytosol)
   Genes: peg_3243

3. 2,4,6/3,5-Pentahydroxycyclohexanone hydro-lyase, EC 4.2.1.44
   2-Inosose => DKDI + H2O  (cytosol)
   Genes: peg_1293

4. rxn12147, EC 3.7.1.-, 3.7.1.22
   DKDI + H2O => 5-Deoxy glucuronic acid + H+  (cytosol)
   Genes: peg_1292

5. rxn12146, EC 5.3.1.-
   5-Deoxy glucuronic acid <=> DKH  (cytosol)
   Genes: peg_1294

Subsystem: Inositol phosphate metabolism